One subsystem of Path2Models BMID000000142653, a genome-scale metabolic model of Mycobacterium tuberculosis H37Rv: 9 reactions and 10 genes.
The model assigns no subsystems; reactions are grouped by the KEGG pathway of their KEGG reaction, so a group may be only a fragment of its pathway. Arrows are two-way because the pipeline did not curate directions.

reaction | equation | compartment | EC | gene rule | PMID
Biotinyl-5'-AMP:apo-[carboxylase] ligase (AMP-forming) | H(+) + AMP + Holo-[carboxylase] <-> biotinyl-5'-AMP + Apo-[carboxylase] | intracellular | 6.3.4.10, 6.3.4.11, 6.3.4.15, 6.3.4.9 | RVBD_3279c | -
biotin:CoA ligase (AMP-forming) | H(+) + ATP + biotin <-> diphosphate(3-) + biotinyl-5'-AMP | intracellular | 6.2.1.11, 6.3.4.10, 6.3.4.11, 6.3.4.15, 6.3.4.9 | RVBD_3279c | -
dethiobiotin:sulfur sulfurtransferase | 2 H(+) + dethiobiotin(1-) + 2 S-adenosyl-L-methionine + 2 e(-) + a sulfur acceptor <-> biotin + 2 5'-deoxyadenosine + 2 L-methionine zwitterion | intracellular | 2.8.1.6 | RVBD_1589 | -
7,8-Diaminononanoate:carbon-dioxide cyclo-ligase | 3 H(+) + dethiobiotin(1-) + ADP + phosphate <-> 7,8-diaminononanoate cation + CO(2) + ATP | intracellular | 6.3.3.3 | RVBD_1570 | -
6-Carboxyhexanoyl-CoA:L-alanine C-carboxyhexanoyltransferase (decarboxylating) | H(+) + L-alanine zwitterion + pimeloyl-CoA(5-) <-> 8-amino-7-oxononanoic acid zwitterion + CoA + CO(2) | intracellular | 2.3.1.47 | RVBD_0032 or RVBD_1569 | -
S-Adenosyl-L-methionine:8-amino-7-oxononanoate aminotransferase | 8-amino-7-oxononanoic acid zwitterion + S-adenosyl-L-methionine <-> 7,8-diaminononanoate cation + S-adenosyl-4-methylthio-2-oxobutanoate | intracellular | 2.6.1.62 | RVBD_1568 | -
RXN-11484.c | 8-amino-7-oxononanoic acid zwitterion + CO(2) + holo-[acyl-carrier protein] <-> Pimelyl-[acyl-carrier protein] + L-alanine zwitterion | intracellular | 2.3.1.47 | RVBD_0032 or RVBD_1569 | -
3-hydroxyglutaryl-[acp]-methyl-ester:NADP+ oxidoreductase | H(+) + NADPH + 3-Ketoglutaryl-[acp] methyl ester <-> NADP(+) + 3-Hydroxyglutaryl-[acp] methyl ester | intracellular | 1.1.1.100 | RVBD_0242c or RVBD_1350 or RVBD_3502c or RVBD_3559c | -
3-hydroxypimeloyl-[acp]-methyl-ester:NADP+ oxidoreductase | H(+) + NADPH + 3-Ketopimeloyl-[acp] methyl ester <-> NADP(+) + 3-Hydroxypimeloyl-[acp] methyl ester | intracellular | 1.1.1.100 | RVBD_0242c or RVBD_1350 or RVBD_3502c or RVBD_3559c | -

Genes: RVBD_3279c, RVBD_1589, RVBD_1570, RVBD_1568, RVBD_0032, RVBD_1569, RVBD_0242c, RVBD_1350, RVBD_3502c, RVBD_3559c

Subsystem: Biotin metabolism